Transport in Alistipes onderdonkii
Subsystem of 328813.0 (lanl/friendlyNets), a genome-scale metabolic model of Alistipes onderdonkii. It holds 83 reactions and 71 genes.
The model file names no subsystems; reactions are grouped by the subsystem or pathway that their identifiers have in BiGG, VMH, KEGG or MetaCyc, so a group may be only a fragment of its pathway.

1. ADNt2r (rxn05318_c0)
   H+ [extracellular space] + Adenosine [extracellular space] <=> Adenosine [cytosol] + H+ [cytosol]
   Genes: WP_141405381.1

2. Urea transport via facilitate diffusion (rxn05667_c0)
   Urea [extracellular space] <=> Urea [cytosol]
   Genes: WP_141405471.1

3. hydrogenase (ubiquinone-8: 2 protons) (periplasm) (rxn08734_c0), EC 1.18.99.1
   H2 [cytosol] + Ubiquinone-8 [cytosol] + 2 H+ [cytosol] => Ubiquinol-8 [cytosol] + 2 H+ [extracellular space]
   Genes: WP_141404889.1

4. Lead (Pb+2) ABC transporter (rxn10344_c0)
   Pb [cytosol] + H2O [cytosol] + ATP [cytosol] => Pb [extracellular space] + ADP [cytosol] + Phosphate [cytosol] + H+ [cytosol]
   Genes: WP_022333697.1

5. deoxyuridine transport in via proton symport (periplasm) (rxn08376_c0)
   Deoxyuridine [extracellular space] + H+ [extracellular space] <=> Deoxyuridine [cytosol] + H+ [cytosol]
   Genes: WP_141405381.1

6. phosphate ABC transporter permease protein (rxn11268_c0)
   PPi [cytosol] + H+ [cytosol] => PPi [extracellular space] + H+ [extracellular space]
   Genes: WP_022333886.1 or WP_055202204.1

7. salicin transport via PEP:Pyr PTS (rxn05647_c0)
   Salicin [extracellular space] + Phosphoenolpyruvate [cytosol] <=> Salicin-6P [cytosol] + Pyruvate [cytosol]
   Genes: WP_022333190.1

8. D-glucosamine transport via PEP:Pyr PTS (rxn05569_c0)
   GLUM [extracellular space] + Phosphoenolpyruvate [cytosol] <=> D-Glucosamine phosphate [cytosol] + Pyruvate [cytosol]
   Genes: WP_022333190.1

9. D-fructose transport via PEP:Pyr PTS (rxn05560_c0)
   D-Fructose [extracellular space] + Phosphoenolpyruvate [cytosol] <=> D-fructose-1-phosphate [cytosol] + Pyruvate [cytosol]
   Genes: WP_022333190.1

10. mannitol transport via PEP:Pyr PTS (rxn05617_c0)
   D-Mannitol [extracellular space] + Phosphoenolpyruvate [cytosol] <=> D-mannitol-1-phosphate [cytosol] + Pyruvate [cytosol]
   Genes: WP_141405607.1 or WP_022333190.1 or WP_141405607.1

11. maltose transport via PEP:Pyr PTS (rxn05607_c0)
   Maltose [extracellular space] + Phosphoenolpyruvate [cytosol] <=> maltose-6-phosphate [cytosol] + Pyruvate [cytosol]
   Genes: WP_022333190.1

12. sucrose transport via PEP:Pyr PTS (rxn05655_c0)
   Sucrose [extracellular space] + Phosphoenolpyruvate [cytosol] <=> 6-Phosphosucrose [cytosol] + Pyruvate [cytosol]
   Genes: WP_022333190.1

13. Galactitol transport via PEP:Pyr PTS (rxn05567_c0)
   Dulcose [extracellular space] + Phosphoenolpyruvate [cytosol] <=> Galactitol 1-phosphate [cytosol] + Pyruvate [cytosol]
   Genes: WP_022333190.1

14. N-Acetyl-D-glucosamine transport via PEP:Pyr PTS (rxn05485_c0)
   N-Acetyl-D-glucosamine [extracellular space] + Phosphoenolpyruvate [cytosol] <=> Pyruvate [cytosol] + N-Acetyl-D-glucosamine 6-phosphate [cytosol]
   Genes: WP_022333190.1

15. arbutin transport via PEP:Pyr PTS (rxn05501_c0)
   Ursin [extracellular space] + Phosphoenolpyruvate [cytosol] <=> Arbutin-6P [cytosol] + Pyruvate [cytosol]
   Genes: WP_022333190.1

16. D-sorbitol transport via PEP:Pyr PTS (periplasm) (rxn09242_c0)
   Sorbitol [extracellular space] + Phosphoenolpyruvate [cytosol] <=> Sorbitol 6-phosphate [cytosol] + Pyruvate [cytosol]
   Genes: WP_022333190.1

17. D-mannose transport via PEP:Pyr PTS (rxn05610_c0)
   D-Mannose [extracellular space] + Phosphoenolpyruvate [cytosol] <=> D-mannose-6-phosphate [cytosol] + Pyruvate [cytosol]
   Genes: WP_022333190.1

18. D-glucose transport via PEP:Pyr PTS (rxn05226_c0)
   D-Glucose [extracellular space] + Phosphoenolpyruvate [cytosol] <=> D-glucose-6-phosphate [cytosol] + Pyruvate [cytosol]
   Genes: WP_018696026.1 or WP_022333190.1

19. trehalose transport via PEP:Pyr PTS (rxn02005_c0)
   TRHL [extracellular space] + Phosphoenolpyruvate [cytosol] <=> Trehalose 6-phosphate [cytosol] + Pyruvate [cytosol]
   Genes: WP_022333190.1

20. Cadmium-translocating P-type ATPase (rxn05516_c0), EC 3.6.3.3, 3.6.3.46, 3.A.3.-.-
   Cd2+ [cytosol] + H2O [cytosol] + ATP [cytosol] => Cd2+ [extracellular space] + ADP [cytosol] + Phosphate [cytosol] + H+ [cytosol]
   Genes: WP_022333697.1

21. cadminum transport out via antiport (rxn05517_c0)
   H+ [extracellular space] + K+ [extracellular space] + Cd2+ [cytosol] <=> H+ [cytosol] + K+ [cytosol] + Cd2+ [extracellular space]
   Genes: WP_055202118.1

22. Cob(1)alamin transport via ABC system (periplasm) (rxn08192_c0), EC 3.6.3.33
   Cbl [extracellular space] + H2O [cytosol] + ATP [cytosol] => Cbl [cytosol] + ADP [cytosol] + Phosphate [cytosol] + H+ [cytosol]
   Genes: WP_055202398.1 or WP_117508588.1 or WP_055202197.1 or WP_153919305.1 or WP_022331761.1 or WP_004311292.1 or WP_004289233.1 or WP_141405201.1 or WP_004289235.1 or WP_022331760.1

23. INSt2r (rxn05316_c0)
   Inosine [extracellular space] + H+ [extracellular space] <=> H+ [cytosol] + Inosine [cytosol]
   Genes: WP_141405381.1

24. Transport of cytidine, extracellular (rxn05198_c0)
   Cytidine [extracellular space] + H+ [extracellular space] <=> H+ [cytosol] + Cytidine [cytosol]
   Genes: WP_141405381.1

25. calcium transport in/out via proton antiporter (rxn05514_c0), EC 2.A.19.-.-
   Ca2+ [cytosol] + H+ [extracellular space] <=> Ca2+ [extracellular space] + H+ [cytosol]
   Genes: WP_055202448.1

26. glycerol-3-phosphate transport in via proton symport (rxn05578_c0)
   Glycerol-3-phosphate [extracellular space] + H+ [extracellular space] <=> H+ [cytosol] + Glycerol-3-phosphate [cytosol]
   Genes: WP_055202463.1 or WP_026318262.1 or WP_082430691.1

27. Transport of thymidine, extracellular (rxn05200_c0)
   Thymidine [extracellular space] + H+ [extracellular space] <=> Thymidine [cytosol] + H+ [cytosol]
   Genes: WP_141405381.1

28. chromate transport out via proton antiport (rxn05526_c0), EC 2.A.51.-.-
   chromate [cytosol] + H+ [extracellular space] <=> chromate [extracellular space] + H+ [cytosol]
   Genes: WP_018694863.1 or WP_018694862.1

29. potassium irreversible transport via proton symporter (rxn05595_c0), EC 2.A.37.-.-
   K+ [extracellular space] + H+ [extracellular space] <=> K+ [cytosol] + H+ [cytosol]
   Genes: WP_022333285.1 or WP_022333064.1

30. phosphate-transporting ATPase (rxn05145_c0), EC 3.6.3.27, 3.A.1.7.-, 7.3.2.1
   Phosphate [extracellular space] + H2O [cytosol] + ATP [cytosol] => ADP [cytosol] + 2 Phosphate [cytosol] + H+ [cytosol]
   Genes: WP_055203344.1 or WP_022332744.1 or WP_193542058.1 or WP_055202991.1 or WP_009597708.1 or WP_130065219.1

31. cytochrome oxidase bo3 (ubiquinol-8: 2.5 protons) (rxn10113_c0)
   0.5 O2 [cytosol] + 2.5 H+ [cytosol] + Ubiquinol-8 [cytosol] => H2O [cytosol] + 2.5 H+ [extracellular space] + Ubiquinone-8 [cytosol]
   Genes: (WP_055203913.1 and WP_141404889.1) or WP_022333058.1

32. Transport of deoxyadenosine, extracellular (rxn05317_c0)
   Deoxyadenosine [extracellular space] + H+ [extracellular space] <=> Deoxyadenosine [cytosol] + H+ [cytosol]
   Genes: WP_141405381.1

33. Uridine permease (rxn05199_c0)
   Uridine [extracellular space] + H+ [extracellular space] <=> H+ [cytosol] + Uridine [cytosol]
   Genes: WP_141405381.1

34. Transport of deoxycytidine, extracellular (rxn05205_c0)
   Deoxycytidine [extracellular space] + H+ [extracellular space] <=> H+ [cytosol] + Deoxycytidine [cytosol]
   Genes: WP_141405381.1

35. 4-aminobutyrate/glutamate antiport (periplasm) (rxn08628_c0)
   L-Glutamate [extracellular space] + GABA [cytosol] <=> GABA [extracellular space] + L-Glutamate [cytosol]
   Genes: WP_055202863.1

36. D-xylose transport in via proton symport (rxn05671_c0)
   Xylose [extracellular space] + H+ [extracellular space] <=> Xylose [cytosol] + H+ [cytosol]
   Genes: WP_141405138.1

37. deoxyguanosine transport in via proton symport (periplasm) (rxn08323_c0)
   Deoxyguanosine [extracellular space] + H+ [extracellular space] <=> H+ [cytosol] + Deoxyguanosine [cytosol]
   Genes: WP_141405381.1

38. D-glucuronate transport via proton symport, reversible (rxn05574_c0), EC 2.A.1.14.-
   Glucuronate [extracellular space] + H+ [extracellular space] <=> Glucuronate [cytosol] + H+ [cytosol]
   Genes: WP_055210421.1

39. NADH dehydrogenase (ubiquinone-8 & 3.5 protons) (rxn10122_c0), EC 1.6.5.3
   NADH [cytosol] + 4.5 H+ [cytosol] + Ubiquinone-8 [cytosol] <=> NAD [cytosol] + 3.5 H+ [extracellular space] + Ubiquinol-8 [cytosol]
   Genes: WP_193557196.1 and WP_026318162.1 and WP_018694683.1 and WP_022331857.1 and WP_193557196.1 and WP_026318159.1 and WP_018694688.1 and WP_022331855.1 and WP_055202891.1 and WP_141405288.1 and WP_018694690.1

40. deoxyinosine transport in via proton symport (periplasm) (rxn08343_c0)
   Deoxyinosine [extracellular space] + H+ [extracellular space] <=> Deoxyinosine [cytosol] + H+ [cytosol]
   Genes: WP_141405381.1

41. D-galacturonate transport via proton symport, reversible (rxn05673_c0), EC 2.A.1.14.-
   D-Galacturonate [extracellular space] + H+ [extracellular space] <=> D-Galacturonate [cytosol] + H+ [cytosol]
   Genes: WP_055210421.1

42. K(+)-importing ATPase (rxn08762_c0), EC 3.6.3.10, 3.6.3.12, 7.2.2.d
   H2O [cytosol] + ATP [cytosol] + K+ [extracellular space] => ADP [cytosol] + Phosphate [cytosol] + H+ [cytosol] + K+ [cytosol]
   Genes: WP_055202333.1 or WP_117507689.1 or WP_141405132.1

43. iron (II) transport via diffusion (extracellular to periplasm) (rxn08475_c0)
   Fe2+ [cytosol] <=> Fe2+ [extracellular space]
   Genes: WP_022333172.1

44. Inorganic phosphate transporter (rxn05312_c0), EC 2.A.20.-.-
   Phosphate [cytosol] + H+ [cytosol] => Phosphate [extracellular space] + H+ [extracellular space]
   Genes: WP_022333886.1 or WP_055202204.1

45. Proton sodium antiport (rxn05209_c0)
   Na+ [extracellular space] + H+ [cytosol] <=> Na+ [cytosol] + H+ [extracellular space]
   Genes: WP_172977245.1 or WP_026318547.1 or WP_055203911.1 or WP_055203190.1 or WP_026318547.1 or WP_055203911.1 or WP_055203190.1 or WP_229107451.1 or WP_055202448.1

46. manganese transport in via proton symport (rxn05618_c0), EC 2.A.55.-.-
   Mn2+ [extracellular space] + H+ [extracellular space] => Mn2+ [cytosol] + H+ [cytosol]
   Genes: WP_022332995.1

47. cobalt (Co+2) transport via diffusion (extracellular to periplasm) (rxn08241_c0)
   Co2+ [cytosol] <=> Co2+ [extracellular space]
   Genes: WP_018695508.1

48. Guanosine ion-coupled transport (rxn05204_c0)
   Guanosine [extracellular space] + H+ [extracellular space] <=> H+ [cytosol] + Guanosine [cytosol]
   Genes: WP_141405381.1

49. Transport of a-ketoglutarate, extracellular (rxn05493_c0), EC 2.A.1.6.-
   2-Oxoglutarate [extracellular space] + H+ [extracellular space] <=> 2-Oxoglutarate [cytosol] + H+ [cytosol]
   Genes: WP_022333122.1

50. Mercury (Hg+2) ABC transporter (periplasm) (rxn08715_c0)
   Hg2+ [cytosol] + H2O [cytosol] + ATP [cytosol] => Hg2+ [extracellular space] + ADP [cytosol] + Phosphate [cytosol] + H+ [cytosol]
   Genes: WP_022333697.1

51. cytochrome oxidase bd (menaquinol-8: 2 protons) (periplasm) (rxn08287_c0)
   0.5 O2 [cytosol] + 2 H+ [cytosol] + Menaquinol 8 [cytosol] => H2O [cytosol] + 2 H+ [extracellular space] + Menaquinone 8 [cytosol]
   Genes: WP_141404889.1 or WP_022333058.1 or WP_055203913.1

52. sulfate transport in via proton symport (rxn05651_c0), EC 2.A.53.-.-
   Sulfate [extracellular space] + H+ [extracellular space] <=> Sulfate [cytosol] + H+ [cytosol]
   Genes: WP_055203212.1

53. Vitamin ABC transport (rxn05187_c0)
   Vitamin B12 [extracellular space] + H2O [cytosol] + ATP [cytosol] => Vitamin B12 [cytosol] + ADP [cytosol] + Phosphate [cytosol] + H+ [cytosol]
   Genes: WP_022331761.1 or WP_004311292.1 or WP_004289233.1 or WP_141405201.1 or WP_004289235.1 or WP_022331760.1

54. Potassium uptake (rxn05206_c0), EC 1.A.1.-.-
   K+ [extracellular space] <=> K+ [cytosol]
   Genes: WP_055203453.1

55. L-rhamnose transport via proton symport (rxn05646_c0)
   L-Rhamnose [extracellular space] + H+ [extracellular space] <=> H+ [cytosol] + L-Rhamnose [cytosol]
   Genes: WP_279068291.1

56. adenine transport in via proton symport (rxn05491_c0)
   Adenine [extracellular space] + H+ [extracellular space] <=> H+ [cytosol] + Adenine [cytosol]
   Genes: WP_141405381.1

57. Adenosylcobalamin transport via ABC system (periplasm) (rxn08070_c0), EC 3.6.3.33
   Calomide [extracellular space] + H2O [cytosol] + ATP [cytosol] => ADP [cytosol] + Phosphate [cytosol] + H+ [cytosol] + Calomide [cytosol]
   Genes: WP_022331761.1 or WP_004311292.1 or WP_004289233.1 or WP_141405201.1 or WP_004289235.1 or WP_022331760.1

58. H2Ot5 (rxn05319_c0)
   H2O [cytosol] => H2O [extracellular space]

59. ATP phosphohydrolase (ferric-ion-transporting) (rxn05195_c0), EC 3.6.3.30, 7.2.2.e
   fe3 [extracellular space] + H2O [cytosol] + ATP [cytosol] => ADP [cytosol] + Phosphate [cytosol] + H+ [cytosol] + fe3 [cytosol]

60. O2 transport via diffusion (rxn05468_c0)
   O2 [extracellular space] <=> O2 [cytosol]

61. CO2 transporter via diffusion (rxn05467_c0)
   CO2 [extracellular space] <=> CO2 [cytosol]

62. Trimetaphosphate transport in via proton symport (rxn05722_c0)
   H+ [extracellular space] + Thiamine phosphate [extracellular space] => H+ [cytosol] + Thiamine phosphate [cytosol]

63. Transport of 7,8-diaminononanoate, extracellular (rxn09689_c0)
   7-8-Diaminononanoate [cytosol] + H+ [cytosol] => H+ [extracellular space] + 7-8-Diaminononanoate [extracellular space]

64. Dephospho-CoA transporter (rxn13781_c0)
   2 H+ [extracellular space] + Dephospho-CoA [extracellular space] => 2 H+ [cytosol] + Dephospho-CoA [cytosol]

65. Heme transport via ABC system (rxn05148_c0)
   H2O [cytosol] + ATP [cytosol] + Heme [extracellular space] => ADP [cytosol] + Phosphate [cytosol] + Heme [cytosol] + H+ [cytosol]

66. L-tryptophan transport in via proton symport (rxn05663_c0), EC 2.A.3.1.-
   L-Tryptophan [extracellular space] + H+ [extracellular space] => L-Tryptophan [cytosol] + H+ [cytosol]

67. Transport of 8-amino-7-oxononanoate, extracellular (rxn09701_c0)
   H+ [extracellular space] + 8-Amino-7-oxononanoate [extracellular space] => H+ [cytosol] + 8-Amino-7-oxononanoate [cytosol]

68. folate transport via proton simport (rxn05255_c0)
   H+ [extracellular space] + Folate [extracellular space] => H+ [cytosol] + Folate [cytosol]

69. 1,2 diacylglycerol transport via flipping (periplasm to cytoplasm, n-C18:0) (rxn07917_c0)
   1,2-Diacyl-sn-glycerol dioctadecanoyl [extracellular space] => 1,2-Diacyl-sn-glycerol dioctadecanoyl [cytosol]

70. L-cystine transport via ABC system (rxn10415_c0), EC 3.A.1.3.-
   H2O [cytosol] + ATP [cytosol] + L-Cystine [extracellular space] => ADP [cytosol] + Phosphate [cytosol] + H+ [cytosol] + L-Cystine [cytosol]

71. Reduced glutathione via ABC system (periplasm) (rxn08676_c0), EC 7.4.2.i
   H2O [cytosol] + ATP [cytosol] + GSH [extracellular space] => ADP [cytosol] + Phosphate [cytosol] + GSH [cytosol] + H+ [cytosol]

72. TRANS-RXNBWI-115525 (rxn29260_c0)
   H+ [cytosol] + fe3 [extracellular space] => H+ [extracellular space] + fe3 [cytosol]

73. Copper transport via ABC system (rxn10481_c0)
   Cu2+ [extracellular space] + H2O [cytosol] + ATP [cytosol] => Cu2+ [cytosol] + ADP [cytosol] + Phosphate [cytosol] + H+ [cytosol]
   Genes: WP_022333697.1

74. Copper-transporting ATPase (rxn05528_c0), EC 3.6.3.-, 3.6.3.4, 3.A.3.-.-
   H2O [cytosol] + ATP [cytosol] + Cu2+ [cytosol] => ADP [cytosol] + Phosphate [cytosol] + Cu2+ [extracellular space] + H+ [cytosol]
   Genes: WP_022333697.1

75. zinc transport via ABC system (rxn05150_c0), EC 3.A.1.15.-, 7.2.2.s
   Zn2+ [extracellular space] + H2O [cytosol] + ATP [cytosol] => Zn2+ [cytosol] + ADP [cytosol] + Phosphate [cytosol] + H+ [cytosol]
   Genes: WP_022333121.1 or WP_055204754.1 or WP_055204757.1 or WP_055210415.1

76. ZN2t4 (rxn05315_c0)
   Zn2+ [cytosol] + H+ [extracellular space] + K+ [extracellular space] <=> Zn2+ [extracellular space] + H+ [cytosol] + K+ [cytosol]
   Genes: WP_055202118.1

77. formate transport in via proton symport (rxn05559_c0)
   Formate [extracellular space] + H+ [extracellular space] <=> Formate [cytosol] + H+ [cytosol]
   Genes: WP_055203001.1

78. TRANS-RXN-213.ce (rxn27362_c0)
   Oxalate [extracellular space] + Formate [cytosol] <=> Oxalate [cytosol] + Formate [extracellular space]
   Genes: WP_022332954.1

79. chloride (Cl-1) transport via diffusion (extracellular to periplasm) (rxn08234_c0)
   Cl- [cytosol] <=> Cl- [extracellular space]
   Genes: WP_055204621.1 or WP_055204621.1

80. Chloride/proton antiport (rxn08233_c0)
   H+ [cytosol] + 2 Cl- [extracellular space] => H+ [extracellular space] + 2 Cl- [cytosol]

81. magnesium transport in/out via permease (no H+) (rxn05616_c0), EC 1.A.35.-.-
   Mg [cytosol] <=> Mg [extracellular space]
   Genes: WP_018695508.1

82. Mg2+-importing ATPase (rxn08924_c0), EC 3.6.3.2, 7.2.2.m
   H2O [cytosol] + ATP [cytosol] + Mg [extracellular space] => ADP [cytosol] + Phosphate [cytosol] + H+ [cytosol] + Mg [cytosol]

83. magnesium (Mg+2) transport in/out via proton antiport (periplasm) (rxn08921_c0)
   2 H+ [cytosol] + Mg [extracellular space] => 2 H+ [extracellular space] + Mg [cytosol]

Genes: WP_141405381.1, WP_141405471.1, WP_141404889.1, WP_022333697.1, WP_022333886.1, WP_055202204.1, WP_022333190.1, WP_055202398.1, WP_117508588.1, WP_055202197.1, WP_153919305.1, WP_022331761.1, WP_004311292.1, WP_004289233.1, WP_141405201.1, WP_004289235.1, WP_022331760.1, WP_055202448.1, WP_055202463.1, WP_026318262.1, WP_082430691.1, WP_141405607.1, WP_018694863.1, WP_018694862.1, WP_022333285.1, WP_022333064.1, WP_055203344.1, WP_022332744.1, WP_193542058.1, WP_055202991.1, WP_009597708.1, WP_130065219.1, WP_055203913.1, WP_022333058.1, WP_022333121.1, WP_055204754.1, WP_055204757.1, WP_055210415.1, WP_055202863.1, WP_141405138.1, WP_055210421.1, WP_193557196.1, WP_026318162.1, WP_018694683.1, WP_022331857.1, WP_026318159.1, WP_018694688.1, WP_022331855.1, WP_055202891.1, WP_141405288.1, WP_018694690.1, WP_055202333.1, WP_117507689.1, WP_141405132.1, WP_022333172.1, WP_055202118.1, WP_055203001.1, WP_172977245.1, WP_026318547.1, WP_055203911.1, WP_055203190.1, WP_229107451.1, WP_022332995.1, WP_018695508.1, WP_055204621.1, WP_022333122.1, WP_018696026.1, WP_055203212.1, WP_055203453.1, WP_279068291.1, WP_022332954.1